Pathway: Sulfur cycle - Methanolobus sp. ZRKC1
KEGG pathway mezk01320
Organism: Methanolobus sp. ZRKC1
Projected from a reference pathway through KEGG orthologs, so not all of it need apply to this organism.
Only part of this genome's gene assignments is listed here.
Class: Pathway map

Sulfur is one of the six most common chemical elements CHNOPS that constitute living organisms. This map shows a biogeochemical cycle of sulfur compounds and how different microorganisms are responsible for chemical transformations under different environments including atmospheric, hydrospheric and lithospheric environments. Details of chemical reactions and responsible enzymes are shown in map00920 for Sulfur metabolism. Here chemical transformations are represented by KEGG modules, including sulfur reduction from elemental sulfur to hydrogen sulfide by sulfur-reducing bacteria and archaea, sulfide oxidation from hydrogen sulfide to elemental sulfur by sulfur-oxidizing phototrophs, sulfur oxidataion from thiosulfate to sulfate by sulfur-oxidizing chemotrophs, dissimilatory sulfate reduction by sulfate-reducing bacteria and archaea, and assimilatory sulfate reduction by both prokaryotes and eukaryotes excluding animals.

Reactions
* Sulfate => Adenylyl sulfate. ATP + Sulfate <=> Diphosphate + Adenylyl sulfate (R00529, EC 2.7.7.4). Catalysed by sulfate adenylyltransferase subunit 2: cysD (V7O59_11925).
